One subsystem of AGORA2 Enterococcus faecalis ERV31, a genome-scale metabolic model of Enterococcus faecalis ERV31, version 2.01: 23 reactions and 39 genes.

- 5-Deoxyadenosine + H2O -> 5-deoxyribose + Adenine in the cytosol. 5-deoxyadenosine nuclosidase, no gene assigned.
- S-Adenosyl-L-methionine + H+ -> S-Adenosylmethioninamine + CO2 in the cytosol. Adenosylmethionine Decarboxylase (EC 4.1.1.50), no gene assigned.
- agmatinium(2+) + H2O -> N-Carbamoylputrescine + Ammonium in the cytosol. Agmantine deiminase (EC 3.5.3.12), encoded by WP_002383005.1 or HMPREF1332_RS04550.
- L-arginine + H2O -> L-citrulline + Ammonium in the cytosol. Arginine deiminase (EC 3.5.3.6), encoded by (WP_002356129.1 or HMPREF1332_RS11355) or (WP_002356129.1 or HMPREF1332_RS11355).
- ATP + CO2 + Ammonium <-> ADP + Carbamoyl phosphate + 2 H+ in the cytosol. Carbamate kinase (EC 2.7.2.2), encoded by HMPREF1332_RS12395 or WP_002383452.1 or HMPREF1332_RS11365 or HMPREF1332_RS04555 or HMPREF1332_RS09020 or WP_002366182.1 or WP_002382667.1.
- N(2)-acetyl-L-ornithine + Carbamoyl phosphate -> N-Acetyl-L-citrulline + phosphate in the cytosol. N-acetylornithine carbamoyltransferase (EC 2.1.3.9), encoded by WP_010706648.1 or HMPREF1332_RS05885.
- 2-Oxoglutarate + erythro-4-hydroxy-L-glutamate(1-) -> 4-hydroxy-2-oxoglutarate(2-) + L-glutamate in the cytosol. L-Erythro-4-Hydroxyglutamate:2-Oxoglutarate Aminotransferase (EC 2.6.1.1), encoded by HMPREF1332_RS01150 or WP_002359774.1 or HMPREF1332_RS02770 or WP_002383335.1.
- 4-hydroxy-2-oxoglutarate(2-) <-> glyoxylate + Pyruvate in the cytosol. 2-dehydro-3-deoxy-phosphogluconate aldolase (EC 4.1.2.14), encoded by ((HMPREF1332_RS12575 or HMPREF1332_RS12875 or HMPREF1332_RS07505) and (HMPREF1332_RS12875 or WP_002383229.1 or HMPREF1332_RS12575 or HMPREF1332_RS07505)) or (HMPREF1332_RS07505 or HMPREF1332_RS12875 or WP_002383229.1 or HMPREF1332_RS12575).
- ATP + L-glutamate -> ADP + L-Glutamate 5-phosphate in the cytosol. glutamate 5-kinase (EC 2.7.2.11), encoded by 1134789.3.2143.peg.
- L-Glutamate 5-phosphate + H+ + NADPH <-> L-Glutamate 5-semialdehyde + NADP+ + phosphate in the cytosol. Glutamate-5-semialdehyde dehydrogenase, reversible (EC 1.2.1.41), encoded by 1134789.3.2142.peg.
- N(2)-acetyl-L-ornithine + L-glutamate <-> N-acetyl-L-glutamate(2-) + Ornithine in the cytosol. ornithine transacetylase (EC 2.3.1.35), encoded by 1134789.3.1502_17.peg or 1134789.3.1755_17.peg.
- 4-Aminobutanoate + L-arginine <-> 4-Guanidinobutanoate + Ornithine in the cytosol. L-Arginine:glycine amidinotransferase, encoded by HMPREF1332_RS00440.
- 4-Guanidinobutanoate + H2O <-> 4-Aminobutanoate + Urea in the cytosol. 4-Guanidinobutanoate amidinohydrolase, encoded by HMPREF1332_RS12415 or HMPREF1332_RS12360 or HMPREF1332_RS10340 or HMPREF1332_RS10345.
- 2-Oxoglutarate + Ornithine -> L-Glutamate 5-semialdehyde + L-glutamate in the cytosol. ornithine transaminase (EC 2.6.1.13), no gene assigned.
- gamma-glutamyl-gamma-butyraldehyde + H2O + NADP+ <-> gamma-glutamyl-gamma aminobutyric acid + 2 H+ + NADPH in the cytosol. gamma-glutamyl-gamma aminobutyric acid dehydrogenase (EC 1.2.1.-), encoded by HMPREF1332_RS14680 or WP_002382160.1.
- gamma-glutamyl-gamma-butyraldehyde + H2O + NAD+ <-> gamma-glutamyl-gamma aminobutyric acid + 2 H+ + NADH in the cytosol. Gamma-glutamyl-gamma aminobutyric acid dehydrogenase, NAD (EC 1.2.1.-), encoded by HMPREF1332_RS14680 or WP_002382160.1.
- Glutathionylspermidine + H2O -> Reduced glutathione + Spermidine in the cytosol. Glutathionylspermidine amidase (EC 3.5.1.78), encoded by WP_002383666.1.
- Putrescine + Spermidine <-> trimethylenediaminium + Homospermidine in the cytosol. Spermidine:putrescine 4-aminobutyltransferase, encoded by WP_002416015.1.
- 2 Putrescine <-> Homospermidine + Ammonium in the cytosol. Putrescine:putrescine 4-aminobutyltransferase (ammonia-forming), encoded by WP_002416015.1.
- 5-Methylthioadenosine + H2O -> 5-Methylthio-D-ribose + Adenine in the cytosol. methylthioadenosine nucleosidase (EC 3.2.2.16), encoded by HMPREF1332_RS08210 and HMPREF1332_RS08210.
- NADP+ + L-proline <-> 1-Pyrroline-5-carboxylate + 2 H+ + NADPH in the cytosol. L-ProlineNADP+ 5-oxidoreductase (EC 1.5.1.2), encoded by HMPREF1332_RS02540 or WP_002382757.1 or HMPREF1332_RS05090 or WP_002383380.1.
- NAD+ + L-proline -> 1-Pyrroline-5-carboxylate + 2 H+ + NADH in the cytosol. L-ProlineNAD+ 5-Oxidoreductase (EC 1.5.1.2, 1.5.99.8), encoded by HMPREF1332_RS02540 or WP_002382757.1 or WP_002383380.1 or HMPREF1332_RS05090.
- 2 H2O + 2 H+ + N2-Succinyl-L-arginine -> CO2 + 2 Ammonium + N2-Succinyl-L-ornithine in the cytosol. Succinylarginine dihydrolase (EC 2.6.1.69), encoded by HMPREF1332_RS11355 or WP_002356129.1.

Subsystem: Arginine and proline metabolism